bin8.mdl (vicru93/Community-scale-metabolic-modelling-in-AD): Inorganic Ion Transport and Metabolism
Organism: an organism or community that the file does not name
9 reactions and 17 genes.
The model file names no subsystems; reactions are grouped by the subsystem or pathway that their identifiers have in BiGG, VMH, KEGG or MetaCyc, so a group may be only a fragment of its pathway.

1. potassium irreversible transport via proton symporter (rxn05595_c0), EC 2.A.37.-.-
   H+ [extracellular space] + K+ [extracellular space] <-> H+ [cytosol] + K+ [cytosol]
   Genes: (bin8.fa_assembly.RAST.CDS.2270_mRNA and bin8.fa_assembly.RAST.CDS.2270) or (bin8.fa_assembly.RAST.CDS.2269 and bin8.fa_assembly.RAST.CDS.2269_mRNA)

2. zinc transport via ABC system (rxn05150_c0), EC 3.A.1.15.-, 7.2.2.s
   H2O [cytosol] + ATP [cytosol] + Zn2+ [extracellular space] -> ADP [cytosol] + Phosphate [cytosol] + Zn2+ [cytosol] + H+ [cytosol]
   Genes: bin8.fa_assembly.RAST.CDS.479_mRNA and bin8.fa_assembly.RAST.CDS.478 and bin8.fa_assembly.RAST.CDS.479 and bin8.fa_assembly.RAST.CDS.478_mRNA

3. Copper-transporting ATPase (rxn05528_c0), EC 3.6.3.-, 3.6.3.4
   H2O [cytosol] + ATP [cytosol] + Cu2+ [cytosol] -> ADP [cytosol] + Phosphate [cytosol] + Cu2+ [extracellular space] + H+ [cytosol]
   Genes: bin8.fa_assembly.RAST.CDS.1645 and bin8.fa_assembly.RAST.CDS.1184 and bin8.fa_assembly.RAST.CDS.1472 and bin8.fa_assembly.RAST.CDS.436 and bin8.fa_assembly.RAST.CDS.362 and bin8.fa_assembly.RAST.CDS.675 and bin8.fa_assembly.RAST.CDS.511 and bin8.fa_assembly.RAST.CDS.1065 and bin8.fa_assembly.RAST.CDS.2189

4. Mercury (Hg+2) ABC transporter (periplasm) (rxn08715_c0)
   H2O [cytosol] + ATP [cytosol] + Hg2+ [cytosol] -> ADP [cytosol] + Phosphate [cytosol] + H+ [cytosol] + Hg2+ [extracellular space]
   Genes: bin8.fa_assembly.RAST.CDS.1645 and bin8.fa_assembly.RAST.CDS.1184 and bin8.fa_assembly.RAST.CDS.1472 and bin8.fa_assembly.RAST.CDS.436 and bin8.fa_assembly.RAST.CDS.362 and bin8.fa_assembly.RAST.CDS.675 and bin8.fa_assembly.RAST.CDS.511 and bin8.fa_assembly.RAST.CDS.1065 and bin8.fa_assembly.RAST.CDS.2189

5. ATP phosphohydrolase (ferric-ion-transporting) (rxn05195_c0), EC 3.6.3.30
   H2O [cytosol] + ATP [cytosol] + fe3 [extracellular space] -> ADP [cytosol] + Phosphate [cytosol] + H+ [cytosol] + fe3 [cytosol]

6. O2 transport via diffusion (rxn05468_c0)
   O2 [extracellular space] -> O2 [cytosol]

7. enterobactin Fe(III) binding (spontaneous) (rxn08502_e0)
   Enterobactin + fe3 <-> Fe-enterochlin  (extracellular space)

8. nitrious oxide transport via diffusion (extracellular to periplasm) (rxn08966_c0)
   Nitrous oxide [cytosol] <-> Nitrous oxide [extracellular space]

9. Chloride/proton antiport (rxn08233_c0)
   H+ [cytosol] + 2 Cl- [extracellular space] -> H+ [extracellular space] + 2 Cl- [cytosol]

Genes: bin8.fa_assembly.RAST.CDS.2270_mRNA, bin8.fa_assembly.RAST.CDS.2270, bin8.fa_assembly.RAST.CDS.2269, bin8.fa_assembly.RAST.CDS.2269_mRNA, bin8.fa_assembly.RAST.CDS.479_mRNA, bin8.fa_assembly.RAST.CDS.478, bin8.fa_assembly.RAST.CDS.479, bin8.fa_assembly.RAST.CDS.478_mRNA, bin8.fa_assembly.RAST.CDS.1645, bin8.fa_assembly.RAST.CDS.1184, bin8.fa_assembly.RAST.CDS.1472, bin8.fa_assembly.RAST.CDS.436, bin8.fa_assembly.RAST.CDS.362, bin8.fa_assembly.RAST.CDS.675, bin8.fa_assembly.RAST.CDS.511, bin8.fa_assembly.RAST.CDS.1065, bin8.fa_assembly.RAST.CDS.2189